A KEGG organism pathway
Organism: Cytobacillus dafuensis (Prokaryotes > Bacteria > Bacilli > Cytobacillus)
The steps and any description are KEGG's general ones. This genome's genes are matched to them by orthology.
Only part of this genome's gene assignments is listed here.

Reaction sequence 1 (genes listed for only part of it):
1. Pyruvate => (S)-2-Acetolactate. (S)-2-Acetolactate + CO2 <=> 2 Pyruvate (R00226, EC 2.2.1.6). Catalysed by acetolactate synthase I/II/III large subunit: FSZ17_21620; acetolactate synthase I/III small subunit: ilvN (FSZ17_17080).
2. (S)-2-Acetolactate <=> 3-Hydroxy-3-methyl-2-oxobutanoic acid (R05071, EC 1.1.1.86). Catalysed by ketol-acid reductoisomerase: ilvC (FSZ17_17075).
3. 3-Hydroxy-3-methyl-2-oxobutanoic acid => (R)-2,3-Dihydroxy-3-methylbutanoate. (R)-2,3-Dihydroxy-3-methylbutanoate + NADP+ <=> 3-Hydroxy-3-methyl-2-oxobutanoic acid + NADPH + H+ (R04440, EC 1.1.1.86). Catalysed by ketol-acid reductoisomerase: ilvC.
Alternative to steps 2-3: (S)-2-Acetolactate => (R)-2,3-Dihydroxy-3-methylbutanoate. (R)-2,3-Dihydroxy-3-methylbutanoate + NADP+ <=> (S)-2-Acetolactate + NADPH + H+ (R04439, EC 1.1.1.86). Catalysed by ketol-acid reductoisomerase: ilvC.
4. (R)-2,3-Dihydroxy-3-methylbutanoate => 3-Methyl-2-oxobutanoic acid. (R)-2,3-Dihydroxy-3-methylbutanoate <=> 3-Methyl-2-oxobutanoic acid + H2O (R04441, EC 4.2.1.9). Catalysed by dihydroxy-acid dehydratase: ilvD (FSZ17_13875).
5. 3-Methyl-2-oxobutanoic acid <=> L-Valine. Reaction R01214.
6. New starting compound: 2-Oxobutanoate => (S)-2-Aceto-2-hydroxybutanoate. Pyruvate + 2-Oxobutanoate <=> (S)-2-Aceto-2-hydroxybutanoate + CO2 (R08648, EC 2.2.1.6). Catalysed by acetolactate synthase I/II/III large subunit: FSZ17_21620; acetolactate synthase I/III small subunit: ilvN.
7. (S)-2-Aceto-2-hydroxybutanoate <=> (R)-3-Hydroxy-3-methyl-2-oxopentanoate (R05069, EC 1.1.1.86). Catalysed by ketol-acid reductoisomerase: ilvC.
8. (R)-3-Hydroxy-3-methyl-2-oxopentanoate => (R)-2,3-Dihydroxy-3-methylpentanoate. (R)-2,3-Dihydroxy-3-methylpentanoate + NADP+ <=> (R)-3-Hydroxy-3-methyl-2-oxopentanoate + NADPH + H+ (R05068, EC 1.1.1.86). Catalysed by ketol-acid reductoisomerase: ilvC.
9. (R)-2,3-Dihydroxy-3-methylpentanoate => (S)-3-Methyl-2-oxopentanoic acid. (R)-2,3-Dihydroxy-3-methylpentanoate <=> (S)-3-Methyl-2-oxopentanoic acid + H2O (R05070, EC 4.2.1.9). Catalysed by dihydroxy-acid dehydratase: ilvD.
10. (S)-3-Methyl-2-oxopentanoic acid <=> L-Isoleucine. Reaction R02199.

Reaction sequence 2:
1. L-Glutamate => N-Acetyl-L-glutamate. Acetyl-CoA + L-Glutamate <=> CoA + N-Acetyl-L-glutamate (R00259, EC 2.3.1.1). Catalysed by glutamate N-acetyltransferase / amino-acid N-acetyltransferase: argJ (FSZ17_08105).
2. N-Acetyl-L-glutamate => N-Acetyl-L-glutamate 5-phosphate. ATP + N-Acetyl-L-glutamate <=> ADP + N-Acetyl-L-glutamate 5-phosphate (R02649, EC 2.7.2.8). Catalysed by acetylglutamate kinase: argB (FSZ17_08110).
3. N-Acetyl-L-glutamate 5-phosphate => N-Acetyl-L-glutamate 5-semialdehyde. N-Acetyl-L-glutamate 5-semialdehyde + Orthophosphate + NADP+ <=> N-Acetyl-L-glutamate 5-phosphate + NADPH + H+ (R03443, EC 1.2.1.38). Catalysed by N-acetyl-gamma-glutamyl-phosphate reductase: FSZ17_08100.
4. N-Acetyl-L-glutamate 5-semialdehyde => N-Acetylornithine. N-Acetylornithine + 2-Oxoglutarate <=> N-Acetyl-L-glutamate 5-semialdehyde + L-Glutamate (R02283, EC 2.6.1.11). Catalysed by acetylornithine/N-succinyldiaminopimelate aminotransferase: FSZ17_08115.
5. N-Acetylornithine => L-Ornithine. N-Acetylornithine + H2O <=> Acetate + L-Ornithine (R00669, EC 3.5.1.16). Catalysed by acetylornithine deacetylase: FSZ17_14240. Alternatively: N-Acetylornithine + L-Glutamate <=> L-Ornithine + N-Acetyl-L-glutamate (R02282, EC 2.3.1.35). Catalysed by glutamate N-acetyltransferase / amino-acid N-acetyltransferase: argJ.

Reaction sequence 3 (genes listed for only part of it):
1. Oxaloacetate + Acetyl-CoA => Citrate. Citrate + CoA <=> Acetyl-CoA + H2O + Oxaloacetate (R00351, EC 2.3.3.5). Catalysed by 2-methylcitrate synthase: citZ (FSZ17_17440).
2. Citrate => Isocitrate. Citrate <=> cis-Aconitate + H2O (R01325, EC 4.2.1.3). Catalysed by aconitate hydratase A / 2-methylisocitrate dehydratase: acnA (FSZ17_10825). Then: Isocitrate <=> cis-Aconitate + H2O (R01900, EC 4.2.1.3). Catalysed by aconitate hydratase A / 2-methylisocitrate dehydratase: acnA. Alternatively: Citrate <=> Isocitrate (R01324, EC 4.2.1.3). Catalysed by aconitate hydratase A / 2-methylisocitrate dehydratase: acnA.
3. Isocitrate => 2-Oxoglutarate. Reaction R01899 then R00268 or R00267 or R00709.

Reaction sequence 4 (genes listed for only part of it):
1. 3-Methyl-2-oxobutanoic acid + Acetyl-CoA => alpha-Isopropylmalate. Reaction R01213.
2. alpha-Isopropylmalate => (2R,3S)-3-Isopropylmalate. alpha-Isopropylmalate <=> 2-Isopropylmaleate + H2O (R03968, EC 4.2.1.33). Catalysed by 3-isopropylmalate/(R)-2-methylmalate dehydratase large subunit: leuC (FSZ17_17060); 3-isopropylmalate/(R)-2-methylmalate dehydratase small subunit: leuD (FSZ17_17055). Then: (2R,3S)-3-Isopropylmalate <=> 2-Isopropylmaleate + H2O (R04001, EC 4.2.1.33). Catalysed by 3-isopropylmalate/(R)-2-methylmalate dehydratase large subunit: leuC; 3-isopropylmalate/(R)-2-methylmalate dehydratase small subunit: leuD.
3. (2R,3S)-3-Isopropylmalate => 4-Methyl-2-oxopentanoate. (2R,3S)-3-Isopropylmalate + NAD+ <=> (2S)-2-Isopropyl-3-oxosuccinate + NADH + H+ (R04426, EC 1.1.1.85). Catalysed by 3-isopropylmalate dehydrogenase: leuB (FSZ17_17065). Then: 4-Methyl-2-oxopentanoate + CO2 <=> (2S)-2-Isopropyl-3-oxosuccinate (R01652). Non-enzymatic.

Reaction sequence 5 (genes listed for only part of it):
1. Pyruvate => (R)-2-Methylmalate. Reaction R07399.
2. (R)-2-Methylmalate => 2-Methylmaleate. (R)-2-Methylmalate <=> 2-Methylmaleate + H2O (R03896, EC 4.2.1.35). Catalysed by 3-isopropylmalate/(R)-2-methylmalate dehydratase large subunit: leuC; 3-isopropylmalate/(R)-2-methylmalate dehydratase small subunit: leuD.
3. 2-Methylmaleate => D-erythro-3-Methylmalate. 2-Methylmaleate + H2O <=> D-erythro-3-Methylmalate (R03898, EC 4.2.1.35). Catalysed by 3-isopropylmalate/(R)-2-methylmalate dehydratase large subunit: leuC; 3-isopropylmalate/(R)-2-methylmalate dehydratase small subunit: leuD.
4. D-erythro-3-Methylmalate => 2-Oxobutanoate. 2-Oxobutanoate + CO2 + NADH + H+ <=> D-erythro-3-Methylmalate + NAD+ (R00994, EC 1.1.1.85). Catalysed by 3-isopropylmalate dehydrogenase: leuB.

Further reactions:
L-Aspartate => 4-Phospho-L-aspartate. ATP + L-Aspartate <=> ADP + 4-Phospho-L-aspartate (R00480, EC 2.7.2.4). Catalysed by aspartate kinase: dapG (FSZ17_10165).
4-Phospho-L-aspartate => L-Aspartate 4-semialdehyde. L-Aspartate 4-semialdehyde + Orthophosphate + NADP+ <=> 4-Phospho-L-aspartate + NADPH + H+ (R02291, EC 1.2.1.11). Catalysed by aspartate-semialdehyde dehydrogenase: asd (FSZ17_10160).
Links 2-Oxoglutarate + L-Phenylalanine and L-Glutamate + Phenylpyruvate. L-Phenylalanine + 2-Oxoglutarate <=> Phenylpyruvate + L-Glutamate (R00694, EC 2.6.1.1). Catalysed by aspartate aminotransferase: FSZ17_14795.
Links 2-Oxoglutarate + L-Tyrosine and L-Glutamate + 3-(4-Hydroxyphenyl)pyruvate. L-Tyrosine + 2-Oxoglutarate <=> 3-(4-Hydroxyphenyl)pyruvate + L-Glutamate (R00734, EC 2.6.1.1). Catalysed by aspartate aminotransferase: FSZ17_14795.
2-Oxoglutarate => Succinyl-CoA. 2 Reduced ferredoxin + Succinyl-CoA + CO2 + 2 H+ <=> 2 Oxidized ferredoxin + 2-Oxoglutarate + CoA (R01197, EC 1.2.7.11, 1.2.7.3). Catalysed by 2-oxoglutarate/2-oxoacid ferredoxin oxidoreductase subunit alpha: FSZ17_10280; 2-oxoglutarate/2-oxoacid ferredoxin oxidoreductase subunit beta: FSZ17_10285.
2-Oxoglutarate => Succinyl-CoA. 2-Oxoglutarate + CoA + NAD+ <=> Succinyl-CoA + CO2 + NADH + H+ (R08549, EC 1.2.1.105). Catalysed by 2-oxoglutarate dehydrogenase E1 component: sucA (FSZ17_11810), FSZ17_22855; dihydrolipoyl dehydrogenase: lpdA (FSZ17_09020), lpdA (FSZ17_10735), lpdA (FSZ17_15620), lpdA (FSZ17_22865); 2-oxoglutarate dehydrogenase E2 component (dihydrolipoamide succinyltransferase): odhB (FSZ17_11805), odhB (FSZ17_22850).
2-Oxoadipate => Glutaryl-CoA. 2-Oxoadipate + CoA + NAD+ <=> Glutaryl-CoA + CO2 + NADH + H+ (R01933, EC 1.2.1.-). Catalysed by dihydrolipoyl dehydrogenase: lpdA; 2-oxoglutarate dehydrogenase E2 component (dihydrolipoamide succinyltransferase): odhB.
Pyruvate => Acetyl-CoA. Pyruvate + CoA + NAD+ <=> Acetyl-CoA + CO2 + NADH + H+ (R00209, EC 1.2.1.104). Catalysed by pyruvate dehydrogenase E1 component subunit alpha: pdhA (FSZ17_09005); dihydrolipoyl dehydrogenase: lpdA.
Pyruvate => Acetyl-CoA. 2 Reduced ferredoxin + Acetyl-CoA + CO2 + 2 H+ <=> 2 Oxidized ferredoxin + Pyruvate + CoA (R01196, EC 1.2.7.1, 1.2.7.11). Catalysed by pyruvate ferredoxin oxidoreductase alpha subunit: FSZ17_08725; 2-oxoglutarate/2-oxoacid ferredoxin oxidoreductase subunit alpha: FSZ17_10280; 2-oxoglutarate/2-oxoacid ferredoxin oxidoreductase subunit beta: FSZ17_10285.
3-Methyl-2-oxobutanoic acid => 2-Methylpropanoyl-CoA. 3-Methyl-2-oxobutanoic acid + CoA + NAD+ <=> 2-Methylpropanoyl-CoA + CO2 + NADH + H+ (R01210, EC 1.2.1.25). Catalysed by 2-oxoisovalerate dehydrogenase E1 component subunit alpha: FSZ17_15615; dihydrolipoyl dehydrogenase: lpdA; 2-oxoisovalerate dehydrogenase E2 component (dihydrolipoyl transacylase): FSZ17_10730, FSZ17_15605.
2-Oxobutanoate => Propanoyl-CoA. 2 Oxidized ferredoxin + 2-Oxobutanoate + CoA <=> 2 Reduced ferredoxin + Propanoyl-CoA + CO2 + 2 H+ (R01199, EC 1.2.7.1). Catalysed by pyruvate ferredoxin oxidoreductase alpha subunit: FSZ17_08725.
(S)-3-Methyl-2-oxopentanoic acid => (S)-2-Methylbutanoyl-CoA. (S)-3-Methyl-2-oxopentanoic acid + CoA + NAD+ <=> (S)-2-Methylbutanoyl-CoA + CO2 + NADH + H+ (R03171, EC 1.2.1.25). Catalysed by 2-oxoisovalerate dehydrogenase E1 component subunit alpha: FSZ17_15615; dihydrolipoyl dehydrogenase: lpdA; 2-oxoisovalerate dehydrogenase E2 component (dihydrolipoyl transacylase): FSZ17_10730, FSZ17_15605.
Oxaloacetate <=> L-Aspartate. L-Aspartate + 2-Oxoglutarate <=> Oxaloacetate + L-Glutamate (R00355, EC 2.6.1.1). Catalysed by aspartate aminotransferase: FSZ17_14795.
alpha-Isopropylmalate => (2R,3S)-3-Isopropylmalate. (2R,3S)-3-Isopropylmalate <=> alpha-Isopropylmalate (R10170, EC 4.2.1.33). Catalysed by 3-isopropylmalate/(R)-2-methylmalate dehydratase large subunit: leuC; 3-isopropylmalate/(R)-2-methylmalate dehydratase small subunit: leuD.
(2R,3S)-3-Isopropylmalate => 4-Methyl-2-oxopentanoate. (2R,3S)-3-Isopropylmalate + NAD+ <=> 4-Methyl-2-oxopentanoate + CO2 + NADH + H+ (R10052, EC 1.1.1.85). Catalysed by 3-isopropylmalate dehydrogenase: leuB.
4-Methyl-2-oxopentanoate => 3-Methylbutanoyl-CoA. 4-Methyl-2-oxopentanoate + CoA + NAD+ <=> 3-Methylbutanoyl-CoA + CO2 + NADH + H+ (R01651, EC 1.2.1.25). Catalysed by 2-oxoisovalerate dehydrogenase E1 component subunit alpha: FSZ17_15615; dihydrolipoyl dehydrogenase: lpdA; 2-oxoisovalerate dehydrogenase E2 component (dihydrolipoyl transacylase): FSZ17_10730, FSZ17_15605.
2-(2'-Methylthio)ethylmalic acid <=> 3-(2'-Methylthio)ethylmalic acid (R08620, EC 4.2.1.170). Catalysed by 3-isopropylmalate/(R)-2-methylmalate dehydratase large subunit: leuC.
2-(3'-Methylthio)propylmalic acid <=> 3-(3'-Methylthio)propylmalic acid (R08624, EC 4.2.1.170). Catalysed by 3-isopropylmalate/(R)-2-methylmalate dehydratase large subunit: leuC.
2-(4'-Methylthio)butylmalic acid <=> 3-(4'-Methylthio)butylmalic acid (R08628, EC 4.2.1.170). Catalysed by 3-isopropylmalate/(R)-2-methylmalate dehydratase large subunit: leuC.
2-(5'-Methylthio)pentylmalic acid <=> 3-(5'-Methylthio)pentylmalic acid (R08634, EC 4.2.1.170). Catalysed by 3-isopropylmalate/(R)-2-methylmalate dehydratase large subunit: leuC.
2-(6'-Methylthio)hexylmalic acid <=> 3-(6'-Methylthio)hexylmalic acid (R08641, EC 4.2.1.170). Catalysed by 3-isopropylmalate/(R)-2-methylmalate dehydratase large subunit: leuC.
2-(7'-Methylthio)heptylmalic acid <=> 3-(7'-Methylthio)heptylmalic acid (R08645, EC 4.2.1.170). Catalysed by 3-isopropylmalate/(R)-2-methylmalate dehydratase large subunit: leuC.

Name of this pathway: 2-Oxocarboxylic acid metabolism - Cytobacillus dafuensis
KEGG pathway bda01210
Class: Pathway map

2-Oxocarboxylic acids, also called 2-oxo acids and alpha-keto acids, are the most elementary set of metabolites that includes pyruvate (2-oxopropanoate), 2-oxobutanoate, oxaloacetate (2-oxosuccinate) and 2-oxoglutarate. This diagram illustrates the architecture of chain extension and modification reaction modules for 2-oxocarboxylic acids. The chain extension module RM001 is a tricarboxylic pathway where acetyl-CoA derived carbon is used to extend the chain length by one. The chain modification modules RM002 (including RM032) and RM033, together with a reductive amination step (RC00006 or RC00036), generate basic and branched-chain amino acids, respectively. The modification module RM030 is used in the biosynthesis of glucosinolates, a class of plant secondary metabolites, for conversion to oxime followed by addition of thio-glucose moiety. Furthermore, the chain extension from 2-oxoadipate to 2-oxosuberate is followed by coenzyme B biosynthesis in methonogenic archaea.

Modules complete in this genome:
Valine/isoleucine biosynthesis, pyruvate => valine / 2-oxobutanoate => isoleucine (M00019)
Ornithine biosynthesis, glutamate => ornithine (M00028)
Citrate cycle, first carbon oxidation, oxaloacetate => 2-oxoglutarate (M00010)
Citrate cycle, second carbon oxidation, 2-oxoglutarate => oxaloacetate (M00011)
Leucine biosynthesis, 2-oxoisovalerate => 2-oxoisocaproate (M00432)
